SRR9205963.asm1 (Gibbons-Lab/2021_microbiome_course_data): Butanoate metabolism
Organism: an organism or community that the file does not name
17 reactions and 12 genes.
The model file names no subsystems; reactions are grouped by the subsystem or pathway that their identifiers have in BiGG, VMH, KEGG or MetaCyc, so a group may be only a fragment of its pathway.

1. AAAN
   Acetaldehyde + Acetyl-CoA + H+ + NADH <-> S-acetoin + CoA + NAD+  (cytosol)
   Genes: k141_16_1

2. Alcohol dehydrogenase (butanol) NADP depnedent (ALCD4y), EC 1.1.1.-, 1.1.1.1, 1.1.1.188, 1.1.1.2, 1.1.1.21
   Butanol + NADP+ -> Butanal + H+ + NADPH  (cytosol)
   Genes: k141_36_27

3. Butanol synthase (BTS), EC 1.1.1.-
   Butanal + H+ + NADH <-> 1-Butanol + NAD+  (cytosol)
   Genes: k141_36_27 or k141_39_117 or k141_63_139 or k141_75_25

4. Butanol synthase (NADPH) (BTS_nadph), EC 1.1.1.-, 1.1.1.1, 1.1.1.188, 1.1.1.2, 1.1.1.21
   Butanal + H+ + NADPH -> 1-Butanol + NADP+  (cytosol)
   Genes: k141_36_27 or k141_63_139

5. 3-HYDROXYBUTYRATE-DEHYDROGENASE-RXN (BDH), EC 1.1.1.30
   (R)-3-Hydroxybutanoate + NAD+ <-> Acetoacetate + H+ + NADH  (cytosol)
   Genes: k141_31_165 or k141_75_25

6. Butyrate kinase (BUTKr), EC 2.7.2.7
   ATP + Butyrate (n-C4:0) <-> ADP + Butanoyl phosphate  (cytosol)
   Genes: k141_8_59

7. Phosphate butyryltransferase (PBUTT), EC 2.3.1.19
   Butanoyl-CoA + Phosphate <-> Butanoyl phosphate + CoA  (cytosol)
   Genes: k141_8_60

8. HCO3 equilibration reaction (HCO3E), EC 4.2.1.1
   CO2 + H2O <-> H+ + Bicarbonate  (cytosol)
   Genes: k141_62_62 (can also be spontaneous)

9. SSAH
   2 H+ + NADH + Succinic semialdehyde <-> 4-hydroxybutyrate + NAD+  (cytosol)

10. A4HBCT
   Acetyl-CoA + 4-hydroxybutyrate -> 4-Hydroxybutanoyl-CoA + Acetate + H+  (cytosol)
   Genes: k141_53_4

11. 4-hydroxybutanoyl-CoA dehydratase (4HBCOAH)
   4-Hydroxybutanoyl-CoA -> H2O + Vinylacetyl-CoA  (cytosol)

12. T2ECR
   Crotonoyl-CoA + H+ + NADPH -> Butanoyl-CoA + NADP+  (cytosol)
   Genes: k141_39_154

13. BNOCA
   Butanoyl-CoA + H+ + NADPH -> Butanal + CoA + NADP+  (cytosol)
   Genes: k141_36_27 or k141_63_139

14. Butyryl-coA reductase (NADH) (BTCOARx), EC 1.2.1.10, 1.2.1.57, 1.2.1.87
   Butanoyl-CoA + H+ + NADH -> Butanal + CoA + NAD+  (cytosol)
   Genes: k141_36_27 or k141_63_139

15. Acetoin dehydrogenase (ACTD), EC 1.1.1.303
   R Acetoin + NAD+ -> Diacetyl + H+ + NADH  (cytosol)

16. ACTD_1
   Diacetyl + NADH + H+ -> R Acetoin + NAD+  (cytosol)
   Genes: k141_49_57

17. SAOR
   Diacetyl + NADH + H+ -> S-acetoin + NAD+  (cytosol)
   Genes: k141_49_57